Xenobiotics metabolism in Escherichia coli KTE144
Subsystem of AGORA2 Escherichia coli KTE144, a genome-scale metabolic model of Escherichia coli KTE144, version 2.01. It holds 37 reactions and 43 genes.

reaction | equation | compartment | EC | gene rule | PMID
2-Aryl-2-methylmalonate carboxy-lyase | 2-Aryl-2-methylmalonate + proton <-> 2-Arylpropionate + Carbon dioxide | cytosol | - | WP_001600254.1 or A1YY_RS11435 | -
alcophosphamide:NAD+ oxidoreductase | Aldophosphamide + proton + Nicotinamide adenine dinucleotide - reduced <-> Alcophosphamide + Nicotinamide adenine dinucleotide | cytosol | - | A1YY_RS05140 or WP_001600926.1 or A1YY_RS03695 or A1YY_RS21645 or WP_001058802.1 or A1YY_RS01765 or A1YY_RS15715 or A1YY_RS17065 | -
benzene-1,4-dicarboxylate, NADH:oxygen oxidoreductase | 1,4-Benzenedicarboxylic acid + proton + Nicotinamide adenine dinucleotide - reduced + O2 -> (3S,4R)-3,4-Dihydroxycyclohexa-1,5-diene-1,4-dicarboxylate + Nicotinamide adenine dinucleotide | cytosol | - | WP_001600351.1 | -
2-carboxybenzaldehyde dehydrogenase | Water + Nicotinamide adenine dinucleotide + o-Formylbenzoic acid <-> 2 proton + Nicotinamide adenine dinucleotide - reduced + Phthalate | cytosol | - | A1YY_RS06015 or WP_000799956.1 or WP_001289165.1 | -
Cyclohexylamine:oxygen oxidoreductase (deaminating) | Cyclohexylamine + Water + O2 -> Cyclohexanone + Hydrogen peroxide + Ammonium | cytosol | - | WP_001600359.1 or A1YY_RS10225 | -
(1-Hydroxycyclohexan-1-yl)acetyl-CoA cyclohexanone-lyase | (1-Hydroxycyclohexan-1-yl)acetyl-CoA <-> Acetyl-CoA + Cyclohexanone + proton | cytosol | - | WP_001550701.1 or A1YY_RS21515 | -
cyclic-imide amidohydrolase (decyclicizing) | Water + 2,5-Pyrroledione <-> proton + Maleamate | cytosol | - | WP_001600437.1 | -
cis-3-Chloro-2-propene-1-ol:NAD+ oxidoreductase | cis-3-Chloro-2-propene-1-ol + Nicotinamide adenine dinucleotide <-> cis-3-Chloroallyl aldehyde + proton + Nicotinamide adenine dinucleotide - reduced | cytosol | - | A1YY_RS01765 or A1YY_RS17065 or A1YY_RS15715 or A1YY_RS21645 or A1YY_RS03695 or WP_001600926.1 or A1YY_RS05140 or WP_001058802.1 | -
Cephalosporin-C acetylhdrolase | Cephalosporin C + Water <-> Acetate + Deacetylcephalosporin C + proton | cytosol | - | WP_001306790.1 | -
Malonyl-CoA:3,4-dichloroaniline N-malonyltransferase | 3,4-Dichloroaniline + Malonyl-CoA <-> N-(3,4-Dichlorophenyl)-malonamate + Coenzyme A | cytosol | - | A1YY_RS15800 or WP_001599878.1 | -
Dichloromethane chloride-lyase (chloride-hydrolysing) | Dichloromethane + Water <-> 2 Hydrochloric Acid + formaldehyde | cytosol | - | WP_000281696.1 or A1YY_RS04045 or A1YY_RS07815 | -
formaldehyde:NAD+ oxidoreductase (mycothiol-formylating) | formaldehyde + Mycothiol + Nicotinamide adenine dinucleotide <-> proton + Nicotinamide adenine dinucleotide - reduced + S-Formylmycothiol | cytosol | - | A1YY_RS06015 or WP_000799956.1 or WP_001289165.1 | -
5,6-dihydro-5-fluorouracil amidohydrolase | 5,6-Dihydro-5-fluorouracil + Water <-> alpha-Fluoro-beta-ureidopropionic acid + proton | cytosol | - | A1YY_RS02355 | -
5-deoxy-5-fluorocytidine aminohydrolase | 5-Deoxy-5-fluorocytidine + Water + proton <-> 5-Deoxy-5-fluorouridine + Ammonium | cytosol | - | A1YY_RS20635 | -
N-Formimino-L-aspartate iminohydrolase | Water + N-Formimino-L-aspartate <-> N-Formyl-L-aspartate + Ammonium | cytosol | - | A1YY_RS20700 | -
ATP:5-fluorodeoxyuridine 5-phosphotransferase | 5-Fluorodeoxyuridine + ATP <-> 5-Fluorodeoxyuridine monophosphate + ADP | cytosol | - | WP_001173673.1 | -
ATP:5-fluorouridine 5-phosphotransferase | 5-Fluorouridine + ATP <-> 5-Fluorouridine monophosphate + ADP | cytosol | - | WP_001600420.1 or A1YY_RS09245 | -
5-fluorouridine monophosphate:diphosphate phospho-alpha-D-ribosyl-transferase | 5-Fluorouracil + proton + 5-Phospho-alpha-D-ribose 1-diphosphate <-> 5-Fluorouridine monophosphate + Diphosphate | cytosol | - | WP_000334221.1 or A1YY_RS11675 | -
ATP:guanidinoethyyl-methyl-phosphate phosphotransferase | ATP + Guanidinoethyl methyl phosphate <-> ADP + proton + N-Phosphoguanidinoethyl methyl phosphate | cytosol | - | WP_000529576.1 or A1YY_RS10845 | -
4-Hydroxybenzoylformate carboxy-lyase | 4-Hydroxybenzoylformate + proton <-> 4-Hydroxybenzaldehyde (iJN746) + Carbon dioxide | cytosol | - | A1YY_RS14220 | -
Trichloroethanol:NAD+ Oxidoreductase | Chloral Hydrate + proton + Nicotinamide adenine dinucleotide - reduced -> Trichloroethanol + Water + Nicotinamide adenine dinucleotide | cytosol | 1.1.1.1 | WP_001058802.1 or A1YY_RS21645 or A1YY_RS03695 or WP_001600926.1 or A1YY_RS05140 or A1YY_RS15715 or A1YY_RS17065 or A1YY_RS01765 | -
4-Hydroxymethylsalicylaldehyde: NAD+ Oxidoreductase | 2-Hydroxy-4-hydroxymethyl-benzaldehyde + Water + Nicotinamide adenine dinucleotide <-> 4-Hydroxymethylsalicylate + 2 proton + Nicotinamide adenine dinucleotide - reduced | cytosol | - | A1YY_RS06015 or WP_001289165.1 or WP_000799956.1 | -
1-Hydroxy-2-naphthaldehyde: NAD+ Oxidoreductase | 1-Hydroxy-2-naphthaldehyde + Water + Nicotinamide adenine dinucleotide <-> 1-Hydroxy-2-naphthoate + 2 proton + Nicotinamide adenine dinucleotide - reduced | cytosol | - | A1YY_RS06015 or WP_000799956.1 or WP_001289165.1 | -
2-hydroxy-6-oxocyclohexane-1-carbonyl-CoA hydrolase (decyclizing) | 6-Oxo-2-hydroxycyclohexane-1-carboxyl-CoA + Water <-> 3-Hydroxypimelyl-CoA + proton | cytosol | - | A1YY_RS12460 or WP_001550703.1 or A1YY_RS21500 | -
4-hydroxy-5-phenyltetrahydro-1,3-oxazin-2-one:NAD+ oxidoreductase | 4-Hydroxy-5-phenyltetrahydro-1,3-oxazin-2-one + Nicotinamide adenine dinucleotide <-> 5-Phenyl-1,3-oxazinane-2,4-dione + proton + Nicotinamide adenine dinucleotide - reduced | cytosol | - | WP_001058802.1 or A1YY_RS03695 or A1YY_RS21645 or A1YY_RS05140 or WP_001600926.1 or A1YY_RS15715 or A1YY_RS17065 or A1YY_RS01765 | -
3-Isopropylbut-3-enoyl-CoA thioesterase | 3-Isopropylbut-3-enoyl-CoA + Water <-> 3-Isopropylbut-3-enoic acid + Coenzyme A + 2 proton | cytosol | - | A1YY_RS21500 or WP_001550703.1 or A1YY_RS12460 | -
2-Ketocyclohexane-1-carboxyl-CoA Hydrolase | 2-Oxocyclohexane-1-carbonyl-CoA + Water <-> 2 proton + Pimeloyl-CoA | cytosol | - | A1YY_RS12460 or WP_001550703.1 or A1YY_RS21500 | -
ATP:5-methyldeoxycytidine-5-phosphate phosphotransferase | ATP + Deoxy-5-methylcytidylate <-> 5-Methyldeoxycytidine diphosphate + ADP | cytosol | - | WP_000224573.1 | -
3-Methylsalicylaldehyde: NAD+ Oxidoreductase | Water + 2-Hydroxy-3-methylbenzaldehyde + Nicotinamide adenine dinucleotide <-> 3-Methylsalicylate + 2 proton + Nicotinamide adenine dinucleotide - reduced | cytosol | - | A1YY_RS06015 or WP_001289165.1 or WP_000799956.1 | -
1-Naphthaldehyde: NAD+ Oxidoreductase | 1-Naphthaldehyde + Water + Nicotinamide adenine dinucleotide <-> alpha-Naphthoic acid + 2 proton + Nicotinamide adenine dinucleotide - reduced | cytosol | - | WP_000799956.1 or WP_001289165.1 or A1YY_RS06015 | -
2-Naphthaldehyde: NAD+ Oxidoreductase | 2-Naphthaldehyde + Water + Nicotinamide adenine dinucleotide <-> beta-Naphthoic acid + 2 proton + Nicotinamide adenine dinucleotide - reduced | cytosol | - | A1YY_RS06015 or WP_001289165.1 or WP_000799956.1 | -
Penicillin hydrolase | Water + Penicillin <-> proton + Penicilloic acid | cytosol | - | A1YY_RS02355 | -
Penicillin G Hydrolase | Water + Penicillin G -> Benzylpenicilloic acid + proton | cytosol | - | A1YY_RS02355 | -
2-phenyl-1,3-propanediol monocarbamate:NAD+ oxidoreductase | 2-Phenyl-1,3-propanediol monocarbamate + Nicotinamide adenine dinucleotide <-> 3-Carbamoyl-2-phenylpropionaldehyde + proton + Nicotinamide adenine dinucleotide - reduced | cytosol | - | A1YY_RS15715 or A1YY_RS17065 or A1YY_RS01765 or WP_001058802.1 or A1YY_RS21645 or A1YY_RS03695 or A1YY_RS05140 or WP_001600926.1 | -
trans-3-Chloro-2-propene-1-ol:NAD+ oxidoreductase | Nicotinamide adenine dinucleotide + trans-3-Chloro-2-propene-1-ol <-> proton + Nicotinamide adenine dinucleotide - reduced + trans-3-Chloroallyl aldehyde | cytosol | - | A1YY_RS15715 or A1YY_RS17065 or A1YY_RS01765 or WP_001058802.1 or A1YY_RS03695 or A1YY_RS21645 or WP_001600926.1 or A1YY_RS05140 | -
6-thioinosine 5-monophosphate:NAD+ oxidoreductase | 6-Thioinosine 5-monophosphate + Water + Nicotinamide adenine dinucleotide <-> 6-Thioxanthine 5-monophosphate + proton + Nicotinamide adenine dinucleotide - reduced | cytosol | - | WP_001296289.1 | -
ATP:viomycin O-phosphotransferase | ATP + Viomycin <-> ADP + proton + O-Phosphoviomycin | cytosol | - | WP_000002913.1 or A1YY_RS02885 | -